MAG4 (Sahak212/metabolic_models): anandamide biosynthesis II
Organism: an organism or community that the file does not name
4 reactions and 1 gene.

1. CDP-choline:1,2-diacyl-sn-glycerol cholinephosphotransferase (rxn05971_c0), EC 2.7.8.2, 2.7.8.16
   CDPcholine + 1,2-Diacyl-sn-glycerol → H+ + CMP + Lecithin  (cytosol)
   Genes: contig_4_1414451_1413489
   KEGG R01321; MetaNetX MNXR106923

2. CDP-choline:1-alkyl-2-acetylglycerol cholinephosphotransferase (rxn06652_c0), EC 2.7.8.2, 2.7.8.16
   CDPcholine + 1-Alkyl-2-acetyl-sn-glycerol ⇌ H+ + CMP + 2-Acetyl-1-alkyl-sn-glycero-3-phosphocholine  (cytosol)
   Genes: contig_4_1414451_1413489
   KEGG R04321; MetaNetX MNXR108810

3. CMP-N-trimethyl-2-aminoethylphosphonate:1,2-diacylglycerol cholinephosphotransferase (rxn06812_c0), EC 2.7.8.2, 2.7.8.16
   1,2-Diacyl-sn-glycerol + CMP-2-trimethylaminoethylphosphonate ⇌ H+ + CMP + Diacylglyceryl-2-trimethylaminoethylphosphonate  (cytosol)
   Genes: contig_4_1414451_1413489
   KEGG R04922; MetaNetX MNXR109221

4. rxn07266 (rxn07266_c0), EC 2.7.8.2, 2.7.8.16
   CDPcholine + 1-Alkyl-2-acylglycerol ⇌ H+ + CMP + 1-Radyl-2-acyl-sn-glycero-3-phosphocholine  (cytosol)
   Genes: contig_4_1414451_1413489
   MetaNetX MNXR95531